EMBL GEMs Escherichia coli O83 H1 str NRG 857C: Glyoxylate Metabolism
Organism: Escherichia coli O83 H1 str NRG 857C
4 reactions and 8 genes.
The model file names no subsystems; reactions are grouped by the subsystem or pathway that their identifiers have in BiGG, VMH, KEGG or MetaCyc, so a group may be only a fragment of its pathway.

1. Glyoxalate carboligase (GLXCL), EC 4.1.1.47
   2 Glyoxylate + H+ => 2-Hydroxy-3-oxopropanoate + CO2  (cytosol)
   Genes: YP_006118844.1 or YP_006120525.1 or YP_006122716.1

2. Glycerate kinase (GLYCK), EC 2.7.1.31
   ATP + (R)-Glycerate => 3-Phospho-D-glycerate + ADP + H+  (cytosol)
   Genes: YP_006118850.1 or YP_006121447.1 or YP_006122713.1

3. Glycolate dehydrogenase (NAD) (GLYCLTDx), EC 1.1.1.79
   Glyoxylate + H+ + Nicotinamide adenine dinucleotide - reduced => Glycolate + Nicotinamide adenine dinucleotide  (cytosol)
   Genes: YP_006119357.1 or YP_006121880.1

4. Glycolate dehydrogenase (NADP) (GLYCLTDy), EC 1.1.1.79
   Glyoxylate + H+ + Nicotinamide adenine dinucleotide phosphate - reduced => Glycolate + Nicotinamide adenine dinucleotide phosphate  (cytosol)
   Genes: YP_006119357.1 or YP_006121880.1

Genes: YP_006118844.1, YP_006120525.1, YP_006122716.1, YP_006118850.1, YP_006121447.1, YP_006122713.1, YP_006119357.1, YP_006121880.1